A KEGG organism pathway
Organism: Rhodovulum sp. HP10 (Prokaryotes > Bacteria > Alphaproteobacteria > Rhodovulum)
Genes are placed on KEGG's reference pathway by orthology. The organism may not use every step.

[Reaction sequence 1 (genes listed for only part of it)]
Step 1: Geranylgeranyl diphosphate => Prephytoene diphosphate. 2 Geranylgeranyl diphosphate <=> Diphosphate + Prephytoene diphosphate (R02065, EC 2.5.1.32). Catalysed by 15-cis-phytoene synthase: crtB (ACK8CO_07190).
Step 2: Prephytoene diphosphate => 15-cis-Phytoene. Prephytoene diphosphate <=> Diphosphate + 15-cis-Phytoene (R04218, EC 2.5.1.32). Catalysed by 15-cis-phytoene synthase: crtB.
Step 3: 15-cis-Phytoene => 15,9'-dicis-Phytofluene. Reaction R09653. No gene is listed for this step.
Step 4: 15,9'-dicis-Phytofluene => 9,15,9'-tricis-zeta-Carotene. Reaction R09654. No gene is listed for this step.
Step 5: 9,15,9'-tricis-zeta-Carotene => 9,9'-dicis-zeta-Carotene. Reaction R09655. No gene is listed for this step.
Step 6: 9,9'-dicis-zeta-Carotene => 7,9,9'-tricis-Neurosporene. Reaction R09656. No gene is listed for this step.
Step 7: 7,9,9'-tricis-Neurosporene => 7,9,7',9'-tetracis-Lycopene. Reaction R09658. No gene is listed for this step.
Step 8: 7,9,7',9'-tetracis-Lycopene => Lycopene. Reaction R07512. No gene is listed for this step.
Step 9: From the product of step 2: 15-cis-Phytoene => all-trans-Phytofluene. 15-cis-Phytoene + Acceptor <=> all-trans-Phytofluene + Reduced acceptor (R09692, EC 1.3.99.28, 1.3.99.29, 1.3.99.31). Catalysed by phytoene desaturase: ACK8CO_07195.
Step 10: all-trans-Phytofluene => all-trans-zeta-Carotene. all-trans-Phytofluene + Acceptor <=> all-trans-zeta-Carotene + Reduced acceptor (R04787, EC 1.3.99.28, 1.3.99.29, 1.3.99.31). Catalysed by phytoene desaturase: ACK8CO_07195.
Step 11: all-trans-zeta-Carotene => all-trans-Neurosporene. all-trans-zeta-Carotene + Reduced acceptor + Oxygen <=> all-trans-Neurosporene + 2 H2O + Acceptor (R04798, EC 1.3.99.26, 1.3.99.28, 1.3.99.31). Catalysed by phytoene desaturase: ACK8CO_07195.
Step 12: all-trans-Neurosporene => Lycopene. all-trans-Neurosporene + Reduced acceptor + Oxygen <=> Lycopene + Acceptor + 2 H2O (R04800, EC 1.3.99.26, 1.3.99.31). Catalysed by phytoene desaturase: ACK8CO_07195.

[Reaction sequence 2]
Step 1: Lycopene => 1-Hydroxy-1,2-dihydrolycopene. Lycopene + H2O <=> 1-Hydroxy-1,2-dihydrolycopene (R07519, EC 4.2.1.131). Catalysed by carotenoid 1,2-hydratase: crtC (ACK8CO_10150).
Step 2: 1-Hydroxy-1,2-dihydrolycopene => 3,4-Dehydrorhodopin. 1-Hydroxy-1,2-dihydrolycopene + Acceptor <=> 3,4-Dehydrorhodopin + Reduced acceptor (R07520, EC 1.3.99.27). Catalysed by 1-hydroxycarotenoid 3,4-desaturase: crtD (ACK8CO_10155).
Step 3: 3,4-Dehydrorhodopin => Anhydrorhodovibrin. 3,4-Dehydrorhodopin + S-Adenosyl-L-methionine <=> Anhydrorhodovibrin + S-Adenosyl-L-homocysteine (R07521, EC 2.1.1.210). Catalysed by demethylspheroidene O-methyltransferase: ACK8CO_10165.
Step 4: Anhydrorhodovibrin => Rhodovibrin. Anhydrorhodovibrin + H2O <=> Rhodovibrin (R07522, EC 4.2.1.131). Catalysed by carotenoid 1,2-hydratase: crtC.
Step 5: Rhodovibrin <=> Hydroxyspirilloxanthin (R07523, EC 1.3.99.27). Catalysed by 1-hydroxycarotenoid 3,4-desaturase: crtD.
Step 6: Hydroxyspirilloxanthin => Spirilloxanthin. Hydroxyspirilloxanthin + S-Adenosyl-L-methionine <=> Spirilloxanthin + S-Adenosyl-L-homocysteine (R07524, EC 2.1.1.210). Catalysed by demethylspheroidene O-methyltransferase: ACK8CO_10165.

[Further reactions]
  gamma-Carotene => 1'-Hydroxy-gamma-carotene. gamma-Carotene + H2O <=> 1'-Hydroxy-gamma-carotene (R07516, EC 4.2.1.131). Catalysed by carotenoid 1,2-hydratase: crtC.
  1'-Hydroxy-1',2'-dihydro-beta,psi-caroten-4'-one => Thiothece-474. 1'-Hydroxy-1',2'-dihydro-beta,psi-caroten-4'-one + S-Adenosyl-L-methionine <=> Thiothece-474 + S-Adenosyl-L-homocysteine (R12753, EC 2.1.1.210). Catalysed by demethylspheroidene O-methyltransferase: ACK8CO_10165.
  Prephytoene diphosphate => 15-cis-Phytoene. Prephytoene diphosphate <=> all-trans-Phytoene + Diphosphate (R07270, EC 2.5.1.32). Catalysed by 15-cis-phytoene synthase: crtB.
  all-trans-Neurosporene => Chloroxanthin. all-trans-Neurosporene + H2O <=> Chloroxanthin (R07532, EC 4.2.1.131). Catalysed by carotenoid 1,2-hydratase: crtC.
  Chloroxanthin => 3,4-Dihydrospheroidene. Chloroxanthin + S-Adenosyl-L-methionine <=> 3,4-Dihydrospheroidene + S-Adenosyl-L-homocysteine (R07533, EC 2.1.1.210). Catalysed by demethylspheroidene O-methyltransferase: ACK8CO_10165.
  Chloroxanthin <=> Demethylspheroidene (R07534, EC 1.3.99.27). Catalysed by 1-hydroxycarotenoid 3,4-desaturase: crtD.
  Demethylspheroidene => Spheroidene. Demethylspheroidene + S-Adenosyl-L-methionine <=> Spheroidene + S-Adenosyl-L-homocysteine (R07535, EC 2.1.1.210). Catalysed by demethylspheroidene O-methyltransferase: ACK8CO_10165.
  Spheroidene => Hydroxyspheroidene. Spheroidene + H2O <=> Hydroxyspheroidene (R07536, EC 4.2.1.131). Catalysed by carotenoid 1,2-hydratase: crtC.
  Hydroxyspheroidene => Hydroxyspheroidenone. Hydroxyspheroidene + 2 Oxygen + 4 Reduced ferredoxin + 4 H+ <=> Hydroxyspheroidenone + 3 H2O + 4 Oxidized ferredoxin (R07538, EC 1.14.15.9). Catalysed by spheroidene monooxygenase: ACK8CO_07200.
  Spheroidene => Spheroidenone. Spheroidene + 2 Oxygen + 4 Reduced ferredoxin + 4 H+ <=> Spheroidenone + 3 H2O + 4 Oxidized ferredoxin (R07537, EC 1.14.15.9). Catalysed by spheroidene monooxygenase: ACK8CO_07200.
  Spheroidenone => Hydroxyspheroidenone. Spheroidenone + H2O <=> Hydroxyspheroidenone (R07539, EC 4.2.1.131). Catalysed by carotenoid 1,2-hydratase: crtC.
  1-Hydroxy-1,2-dihydrolycopene => 3,4-Dihydroanhydrorhodovibrin. 1-Hydroxy-1,2-dihydrolycopene + S-Adenosyl-L-methionine <=> 3,4-Dihydroanhydrorhodovibrin + S-Adenosyl-L-homocysteine (R07527, EC 2.1.1.210). Catalysed by demethylspheroidene O-methyltransferase: ACK8CO_10165.
  3,4-Dihydroanhydrorhodovibrin => 3',4'-Dihydrorhodovibrin. 3,4-Dihydroanhydrorhodovibrin + H2O <=> 3',4'-Dihydrorhodovibrin (R07528, EC 4.2.1.131). Catalysed by carotenoid 1,2-hydratase: crtC.
  3',4'-Dihydrorhodovibrin => 3,4,3',4'-Tetrahydrospirilloxanthin. 3',4'-Dihydrorhodovibrin + S-Adenosyl-L-methionine <=> 3,4,3',4'-Tetrahydrospirilloxanthin + S-Adenosyl-L-homocysteine (R07529, EC 2.1.1.210). Catalysed by demethylspheroidene O-methyltransferase: ACK8CO_10165.
  Spirilloxanthin => 2-Ketospirilloxanthin. Spirilloxanthin + 2 Oxygen + 4 Reduced ferredoxin + 4 H+ <=> 2-Ketospirilloxanthin + 3 H2O + 4 Oxidized ferredoxin (R07525, EC 1.14.15.9). Catalysed by spheroidene monooxygenase: ACK8CO_07200.
  2-Ketospirilloxanthin => 2,2'-Diketospirilloxanthin. 2-Ketospirilloxanthin + 2 Oxygen + 4 Reduced ferredoxin + 4 H+ <=> 2,2'-Diketospirilloxanthin + 3 H2O + 4 Oxidized ferredoxin (R07526, EC 1.14.15.9). Catalysed by spheroidene monooxygenase: ACK8CO_07200.
  Chlorobactene => Hydroxychlorobactene. Chlorobactene + H2O <=> Hydroxychlorobactene (R07543, EC 4.2.1.131). Catalysed by carotenoid 1,2-hydratase: crtC.
  1'-Hydroxy-gamma-carotene <=> 1'-Hydroxytorulene (R07517, EC 1.14.99.-). Catalysed by 1-hydroxycarotenoid 3,4-desaturase: crtD.

The pathway described above: Carotenoid biosynthesis - Rhodovulum sp. HP10
KEGG pathway rhov00906
Class: Metabolism > Metabolism of terpenoids and polyketides

[Modules complete in this genome]
  Lycopene biosynthesis, geranylgeranyl-PP => lycopene (M00097)
  Spirilloxanthin biosynthesis, bacteria, lycopene => spirilloxanthin (M01039)
